One subsystem of AGORA2 Clostridium sp MSTE9, a genome-scale metabolic model of Clostridium sp MSTE9, version 2.01: 9 reactions and 12 genes.

- 2 Acetyl-CoA ⇌ Acetoacetyl-CoA + Coenzyme A in the cytosol. Acetyl Coenzyme A C-Acetyltransferase (EC 2.3.1.9), encoded by (HMPREF1141_RS07640 or HMPREF1141_RS13475 or HMPREF1141_RS15855) or (HMPREF1141_RS07640 or HMPREF1141_RS13475 or HMPREF1141_RS15855).
- chorismate + L-glutamine → anthranilate + L-glutamate + proton + Pyruvate in the cytosol. anthranilate synthase (EC 4.1.3.27), encoded by (HMPREF1141_RS11570 or HMPREF1141_RS15640) and HMPREF1141_RS15635.
- anthranilate + 5-Phospho-alpha-D-ribose 1-diphosphate → Diphosphate + N-(5-Phospho-D-ribosyl)anthranilate in the cytosol. anthranilate phosphoribosyltransferase (EC 2.4.2.18), encoded by HMPREF1141_RS15630.
- N-(5-Phospho-D-ribosyl)anthranilate ⇌ 1-(2-Carboxyphenylamino)-1-deoxy-D-ribulose 5-phosphate in the cytosol. phosphoribosylanthranilate isomerase (EC 5.3.1.24), encoded by HMPREF1141_RS15620.
- 1-(2-Carboxyphenylamino)-1-deoxy-D-ribulose 5-phosphate + proton → C-(3-Indolyl)-glycerol 3-phosphate + Carbon dioxide + Water in the cytosol. indole-3-glycerol-phosphate synthase (EC 4.1.1.48), encoded by HMPREF1141_RS15625.
- C-(3-Indolyl)-glycerol 3-phosphate + L-serine → Glyceraldehyde 3-phosphate + Water + L-tryptophan in the cytosol. tryptophan synthase (indoleglycerol phosphate) (EC 4.2.1.20), encoded by HMPREF1141_RS15615 and (HMPREF1141_RS15610 or HMPREF1141_RS15520).
- C-(3-Indolyl)-glycerol 3-phosphate ⇌ Glyceraldehyde 3-phosphate + Indole in the cytosol. (1S,2R)-1-C-(indol-3-yl)glycerol 3-phosphate (EC 4.2.1.20), encoded by HMPREF1141_RS15615 and (HMPREF1141_RS15520 or HMPREF1141_RS15610).
- Indole + L-serine → Water + L-tryptophan in the cytosol. tryptophan synthase (indole) (EC 4.2.1.122, 4.2.1.20), encoded by (HMPREF1141_RS15610 or HMPREF1141_RS15520) and HMPREF1141_RS15615.
- chorismate + Ammonium → anthranilate + Water + proton + Pyruvate in the cytosol. anthranilate synthase 2 (EC 4.1.3.27), encoded by HMPREF1141_RS15635 and (HMPREF1141_RS15640 or HMPREF1141_RS11570).

Subsystem: Tryptophan metabolism